# Sulfur cycle - Drosophila pseudoobscura
KEGG pathway dpo01320
Organism: Drosophila pseudoobscura (Eukaryotes > Animals > Insects > Diptera)
Genes are placed on KEGG's reference pathway by orthology. The organism may not use every step.
Class: Pathway map

Sulfur is one of the six most common chemical elements CHNOPS that constitute living organisms. This map shows a biogeochemical cycle of sulfur compounds and how different microorganisms are responsible for chemical transformations under different environments including atmospheric, hydrospheric and lithospheric environments. Details of chemical reactions and responsible enzymes are shown in map00920 for Sulfur metabolism. Here chemical transformations are represented by KEGG modules, including sulfur reduction from elemental sulfur to hydrogen sulfide by sulfur-reducing bacteria and archaea, sulfide oxidation from hydrogen sulfide to elemental sulfur by sulfur-oxidizing phototrophs, sulfur oxidataion from thiosulfate to sulfate by sulfur-oxidizing chemotrophs, dissimilatory sulfate reduction by sulfate-reducing bacteria and archaea, and assimilatory sulfate reduction by both prokaryotes and eukaryotes excluding animals.

Reactions:
- Sulfate => Adenylyl sulfate. ATP + Sulfate <=> Diphosphate + Adenylyl sulfate (R00529, EC 2.7.7.4). Catalysed by 3'-phosphoadenosine 5'-phosphosulfate synthase: Papss (4813425).
- Adenylyl sulfate => 3'-Phosphoadenylyl sulfate. ATP + Adenylyl sulfate <=> ADP + 3'-Phosphoadenylyl sulfate (R00509, EC 2.7.1.25). Catalysed by 3'-phosphoadenosine 5'-phosphosulfate synthase: Papss.
